Cardiolipin Biosynthesis CL(22:5(4Z,7Z,10Z,13Z,16Z)/18:1(9Z)/20:5(5Z,8Z,11Z,14Z,17Z)/18:2(9Z,12Z)) (SMP0322045)

Organism: Mus musculus
Category: Metabolite Pathway / Metabolic

Description
Cardiolipin (CL) is an important component of the inner mitochondrial membrane where it constitutes about 20% of the total lipid composition. It is essential for the optimal function of numerous enzymes that are involved in mitochondrial energy metabolism (Wikipedia). Cardiolipin biosynthesis occurs mainly in the mitochondria, but there also exists an alternative synthesis route for CDP-diacylglycerol that takes place in the endoplasmic reticulum. This second route may supplement this pathway. All membrane-localized enzymes are coloured dark green in the image. First, dihydroxyacetone phosphate (or glycerone phosphate) from glycolysis is used by the cytosolic enzyme glycerol-3-phosphate dehydrogenase [NAD(+)] to synthesize sn-glycerol 3-phosphate. Second, the mitochondrial outer membrane enzyme glycerol-3-phosphate acyltransferase esterifies an acyl-group to the sn-1 position of sn-glycerol 3-phosphate to form 1-acyl-sn-glycerol 3-phosphate (lysophosphatidic acid or LPA). Third, the enzyme 1-acyl-sn-glycerol-3-phosphate acyltransferase converts LPA into phosphatidic acid (PA or 1,2-diacyl-sn-glycerol 3-phosphate) by esterifying an acyl-group to the sn-2 position of the glycerol backbone. PA is then transferred to the inner mitochondrial membrane to continue cardiolipin synthesis. Fourth, magnesium-dependent phosphatidate cytidylyltransferase catalyzes the conversion of PA into CDP-diacylglycerol. Fifth, CDP-diacylglycerol--glycerol-3-phosphate 3-phosphatidyltransferase synthesizes phosphatidylglycerophosphate (PGP). Sixth, phosphatidylglycerophosphatase and protein-tyrosine phosphatase dephosphorylates PGP to form phosphatidylglycerol (PG). Last, cardiolipin synthase catalyzes the synthesis of cardiolipin by transferring a phosphatidyl group from a second CDP-diacylglycerol to PG. It requires a divalent metal cation cofactor.

References
PMID 3027100, PMID 3755721, PMID 3015943, PMID 1721057, PMID 16682971, PMID 16141072